AGORA2 Staphylococcus epidermidis VCU065: CoA synthesis
Organism: Staphylococcus epidermidis VCU065
12 reactions and 15 genes.

1. acyl-carrier protein synthase, EC 2.7.8.7
   apoprotein + CoA => acyl carrier protein + H+ + adenosine 3,5-bismonophosphate(4-)  (cytosol)
   Genes: SEVCU065_RS08295 or (WP_002485425.1 or WP_002469217.1) or (SEVCU065_RS02000 or ppdK [WP_001830624.1])

2. ATP:Pantothenate 4-Phosphotransferase, EC 2.7.1.33
   ATP + pantetheine <=> ADP + H+ + Pantetheine 4-phosphate  (cytosol)
   Genes: 904324.3.758_8.peg

3. Phosphopantetheine Adenylyltransferase (Ec 2.7.7.3)
   ATP + H+ + Pantetheine 4-phosphate => Dephospho-CoA + Diphosphate  (cytosol)
   Genes: 904324.3.1282_15.peg

4. Dephospho Coenzyme A Kinase, EC 2.7.1.24
   ATP + Dephospho-CoA => ADP + CoA + H+  (cytosol)
   Genes: 904324.3.292_12.peg

5. 2 dehydropantoate formaldehyde lyase 3 methyl 2 oxobutanoate forming
   2-Dehydropantoate <=> 3-methyl-2-oxobutanoate + formaldehyde  (cytosol)
   Genes: SEVCU065_RS03125

6. 3-methyl-2-oxobutanoate hydroxymethyltransferase, EC 2.1.2.11
   3-methyl-2-oxobutanoate + H2O + 5,10-Methylenetetrahydrofolate => 2-Dehydropantoate + 5,6,7,8-Tetrahydrofolate  (cytosol)
   Genes: 904324.3.1996.peg

7. 2-dehydropantoate 2-reductase, EC 1.1.1.169
   2-Dehydropantoate + H+ + NADPH => NADP+ + (R)-Pantoate  (cytosol)
   Genes: 904324.3.1995.peg or 904324.3.2175.peg

8. pantothenate synthase, EC 6.3.2.1
   beta-alanine + ATP + (R)-Pantoate => AMP + H+ + (R)-Pantothenate + Diphosphate  (cytosol)
   Genes: 904324.3.1997.peg

9. Pantothenate Kinase, EC 2.7.1.33
   ATP + (R)-Pantothenate => D-4-Phosphopantothenate + ADP + H+  (cytosol)
   Genes: 904324.3.758_8.peg

10. Phosphopantothenate-Cysteine Ligase, EC 6.3.2.-, 6.3.2.5
   D-4-Phosphopantothenate + ATP + L-cysteine => N-((R)-4-Phosphopantothenoyl)-L-cysteine + AMP + H+ + Diphosphate  (cytosol)
   Genes: SEVCU065_RS05720

11. Phosphopantothenoylcysteine Decarboxylase, EC 4.1.1.36
   N-((R)-4-Phosphopantothenoyl)-L-cysteine + H+ => CO2 + Pantetheine 4-phosphate  (cytosol)
   Genes: 904324.3.1220.peg

12. (R)-4-Phosphopantothenate:L-Cysteine Ligase Ec:6.3.2.5
   D-4-Phosphopantothenate + CTP + L-cysteine => N-((R)-4-Phosphopantothenoyl)-L-cysteine + CMP + H+ + Diphosphate  (cytosol)
   Genes: 904324.3.1220.peg

Genes: SEVCU065_RS03125, SEVCU065_RS08295, WP_002485425.1, WP_002469217.1, SEVCU065_RS02000, ppdK, 904324.3.292_12.peg, 904324.3.1995.peg, 904324.3.2175.peg, 904324.3.1996.peg, 904324.3.1997.peg, 904324.3.758_8.peg, 904324.3.1220.peg, SEVCU065_RS05720, 904324.3.1282_15.peg